Burkholderia.gladioli_2_model (LanCong07/maize): PHAs Metabolism
Organism: Burkholderia gladioli
14 reactions.
The model file names no subsystems; reactions are grouped by the subsystem or pathway that their identifiers have in BiGG, VMH, KEGG or MetaCyc, so a group may be only a fragment of its pathway.

1. 3 hydroxyacyl Coa dehydratase   3R  3 hydroxyphenylbutanoyl CoA
   3 Hydroxyphenylbutanoyl CoA <=> H2O + 4 Phenyl but 2 enoyl CoA  (cytosol)

2. R hydroxy phenyl acyl CoA thioesterase  Phenyl C40
   3 Hydroxyphenylbutanoyl CoA + H2O => 3 Hydroxyphenylbutanoic acid + CoA + H+  (cytosol)

3. R  Hydroxyacyl CoANADP oxidoreductase
   3 Oxophenyldecanoyl CoA + H+ + NADPH <=> 3 Hydroxyphenyldecanoyl CoA + NADP+  (cytosol)

4. 3 hydroxyacyl Coa dehydratase   3R  3 hydroxyphenyldecanoyl CoA
   3 Hydroxyphenyldecanoyl CoA <=> H2O + Phenyl deca 2 enoyl CoA  (cytosol)

5. R  Hydroxyacyl CoANADP oxidoreductase
   3 Oxophenylpentanoyl CoA + H+ + NADPH <=> 3 Hydroxyphenylpentanoyl CoA + NADP+  (cytosol)

6. 3 hydroxyacyl Coa dehydratase   3R  3 hydroxyphenylpentanoyl CoA
   3 Hydroxyphenylpentanoyl CoA <=> H2O + Phenyl pent 2 enoyl CoA  (cytosol)

7. R  Hydroxyacyl CoANADP oxidoreductase
   3 Oxophenylhexanoyl CoA + H+ + NADPH <=> 3 Hydroxyphenylhexanoyl CoA + NADP+  (cytosol)

8. 3 hydroxyacyl Coa dehydratase   3R  3 hydroxyphenylhexanoyl CoA
   3 Hydroxyphenylhexanoyl CoA <=> H2O + Phenyl hexa 2 enoyl CoA  (cytosol)

9. R  Hydroxyacyl CoANADP oxidoreductase
   3 Oxophenylheptanoyl CoA + H+ + NADPH <=> 3 Hydroxyphenylheptanoyl CoA + NADP+  (cytosol)

10. 3 hydroxyacyl Coa dehydratase   3R  3 hydroxyphenylheptanoyl CoA
   3 Hydroxyphenylheptanoyl CoA <=> H2O + Phenyl hepta 2 enoyl CoA  (cytosol)

11. R  Hydroxyacyl CoANADP oxidoreductase
   3 Oxophenyloctanoyl CoA + H+ + NADPH <=> 3 Hydroxyphenyloctanoyl CoA + NADP+  (cytosol)

12. 3 hydroxyacyl Coa dehydratase   3R  3 hydroxyphenyloctanoyl CoA
   3 Hydroxyphenyloctanoyl CoA <=> H2O + Phenyl octa 2 enoyl CoA  (cytosol)

13. R  Hydroxyacyl CoANADP oxidoreductase
   3 Oxophenylnonanoyl CoA + H+ + NADPH <=> 3 Hydroxyphenylnonanoyl CoA + NADP+  (cytosol)

14. 3 hydroxyacyl Coa dehydratase   3R  3 hydroxyphenylnonanoyl CoA
   3 Hydroxyphenylnonanoyl CoA <=> H2O + Phenyl nona 2 enoyl CoA  (cytosol)